One subsystem of Generic genome-scale metabolic model of Homo sapiens (vttresearch/Comp2GPR), a genome-scale metabolic model of Homo sapiens: 6 reactions and 8 genes.
The model file names no subsystems; reactions are grouped by the subsystem or pathway that their identifiers have in BiGG, VMH, KEGG or MetaCyc, so a group may be only a fragment of its pathway.

1. aminoacetone:oxygen oxidoreductase(deaminating), EC 1.4.3.21
   aminoacetone + H2O + O2 => H+ + H2O2 + methylglyoxal + NH3  (cytosol)
   Genes: AOC3

2. (R)-S-Lactoylglutathione methylglyoxal-lyase (isomerizing), EC 4.4.1.5
   GSH + methylglyoxal => (R)-S-lactoylglutathione  (cytosol)
   Genes: GLO1 or GLOD4

3. (R)-S-Lactoylglutathione hydrolase, EC 3.1.2.6
   (R)-S-lactoylglutathione + H2O => D-lactate + GSH + H+  (cytosol)
   Genes: HAGH or HAGHL

4. (R)-Lactaldehyde:NAD+ oxidoreductase, EC 1.1.1.79, 1.1.1.81
   H+ + methylglyoxal + NADH => D-lactaldehyde + NAD+  (cytosol)

5. aldose reductase (methylglyoxal), EC 1.1.1.21, 1.1.1.2
   H+ + methylglyoxal + NADPH => hydroxyacetone + NADP+  (cytosol)
   Genes: AKR7A2 or AKR1B1 or AKR1A1

6. glycerone-phosphate phosphate-lyase (methylglyoxal-forming)
   DHAP => methylglyoxal + Pi  (cytosol)
   Evidence: PMID 25709564

Subsystem: Methylglyoxal Metabolism